Vitamin B6 metabolism in an organism or community that the file does not name
Subsystem of Pseudomonas_E_iridis_S35_bc30_testmultiplegenomes (TheMEMOLab/SalmonMicrobialGenomeAtlas_SMGA), a genome-scale metabolic model of an organism or community that the file does not name. It holds 13 reactions and 9 genes.

1. Erythrose 4-phosphate dehydrogenase, EC 1.2.1.72
   D-Erythrose 4-phosphate + Water + Nicotinamide adenine dinucleotide ⇌ 4-Phospho-D-erythronate + 2 proton + Nicotinamide adenine dinucleotide - reduced  (cytosol)
   Genes: Pseudomonas_E_iridis_S35_bc30__testmultiplegenomes.RAST.CDS.214

2. Erythronate 4-phosphate (4per) dehydrogenase, EC 1.1.1.290
   4-Phospho-D-erythronate + Nicotinamide adenine dinucleotide ⇌ proton + Nicotinamide adenine dinucleotide - reduced + 2-Oxo-3-hydroxy-4-phosphobutanoate  (cytosol)
   Genes: Pseudomonas_E_iridis_S35_bc30__testmultiplegenomes.RAST.CDS.1647 or Pseudomonas_E_iridis_S35_bc30__testmultiplegenomes.RAST.CDS.1648

3. O-Phospho-4-hydroxy-L-threonine:2-oxoglutarate aminotransferase, EC 2.6.1.52
   L-glutamate + 2-Oxo-3-hydroxy-4-phosphobutanoate ⇌ 2-Oxoglutarate + O-Phospho-4-hydroxy-L-threonine  (cytosol)
   Genes: Pseudomonas_E_iridis_S35_bc30__testmultiplegenomes.RAST.CDS.1470

4. 4-Hydroxy-L-threonine synthase, EC 4.2.3, 4.2.3.1
   Water + O-Phospho-4-hydroxy-L-threonine → 4-Hydroxy-L-threonine + hydrogenphosphate  (cytosol)
   Genes: Pseudomonas_E_iridis_S35_bc30__testmultiplegenomes.RAST.CDS.4462

5. NAD-dependent threonine 4-phosphate dehydrogenase
   Nicotinamide adenine dinucleotide + O-Phospho-4-hydroxy-L-threonine ⇌ 2-Amino-3-oxo-4-phosphonooxybutyrate + proton + Nicotinamide adenine dinucleotide - reduced  (cytosol)
   Genes: Pseudomonas_E_iridis_S35_bc30__testmultiplegenomes.RAST.CDS.344

6. 4-(phosphonooxy)threonine:NAD oxidoreductase
   Nicotinamide adenine dinucleotide + O-Phospho-4-hydroxy-L-threonine ⇌ 3-Amino-2-oxopropyl phosphate + Carbon dioxide + Nicotinamide adenine dinucleotide - reduced  (cytosol)
   Genes: Pseudomonas_E_iridis_S35_bc30__testmultiplegenomes.RAST.CDS.344

7. pyridoxine 5-phosphate synthase
   3-Amino-2-oxopropyl phosphate + 1-deoxy-D-xylulose 5-phosphate → 2 Water + proton + Pyridoxine 5-phosphate + hydrogenphosphate  (cytosol)
   Genes: Pseudomonas_E_iridis_S35_bc30__testmultiplegenomes.RAST.CDS.4493

8. Pyridoxine 5-Phosphate Oxidase
   O2 + Pyridoxine 5-phosphate → Hydrogen peroxide + Pyridoxal 5-phosphate  (cytosol)
   Genes: Pseudomonas_E_iridis_S35_bc30__testmultiplegenomes.RAST.CDS.4252

9. pyridoxine 5-phosphate oxidase (anaerboic
   Nicotinamide adenine dinucleotide + Pyridoxine 5-phosphate → proton + Nicotinamide adenine dinucleotide - reduced + Pyridoxal 5-phosphate  (cytosol)

10. Pyridoxamine Kinase, EC 2.7.1.35
   ATP + Pyridoxamine → ADP + proton + Pyridoxamine 5-phosphate  (cytosol)
   Genes: Pseudomonas_E_iridis_S35_bc30__testmultiplegenomes.RAST.CDS.5627

11. Pyridoxamine 5-Phosphate Oxidase
   Water + O2 + Pyridoxamine 5-phosphate → Hydrogen peroxide + Ammonium + Pyridoxal 5-phosphate  (cytosol)
   Genes: Pseudomonas_E_iridis_S35_bc30__testmultiplegenomes.RAST.CDS.4252

12. Pyridoxal Kinase, EC 2.7.1.35
   ATP + Pyridoxal → ADP + proton + Pyridoxal 5-phosphate  (cytosol)
   Genes: Pseudomonas_E_iridis_S35_bc30__testmultiplegenomes.RAST.CDS.5627

13. Pyridoxine Kinase, EC 2.7.1.35
   ATP + Pyridoxine → ADP + proton + Pyridoxine 5-phosphate  (cytosol)
   Genes: Pseudomonas_E_iridis_S35_bc30__testmultiplegenomes.RAST.CDS.5627